Cardiolipin Biosynthesis CL(i-14:0/i-16:0/i-14:0/i-19:0) (SMP0063112, PW064071)

Organism: Homo sapiens
Category: Disease

Description
Cardiolipin (CL) is an important component of the inner mitochondrial membrane where it constitutes about 20% of the total lipid composition. It is essential for the optimal function of numerous enzymes that are involved in mitochondrial energy metabolism. (Wikipedia) Cardiolipin biosynthesis occurs mainly in the mitochondria, but there also exists an alternative synthesis route for CDP-diacylglycerol that takes place in the endoplasmic reticulum. This second route may supplement this pathway. All membrane-localized enzymes are coloured dark green in the image. First, dihydroxyacetone phosphate (or glycerone phosphate) from glycolysis is used by the cytosolic enzyme glycerol-3-phosphate dehydrogenase [NAD(+)] to synthesize sn-glycerol 3-phosphate. Second, the mitochondrial outer membrane enzyme glycerol-3-phosphate acyltransferase esterifies an acyl-group to the sn-1 position of sn-glycerol 3-phosphate to form 1-acyl-sn-glycerol 3-phosphate (lysophosphatidic acid or LPA). Third, the enzyme 1-acyl-sn-glycerol-3-phosphate acyltransferase converts LPA into phosphatidic acid (PA or 1,2-diacyl-sn-glycerol 3-phosphate) by esterifying an acyl-group to the sn-2 position of the glycerol backbone. PA is then transferred to the inner mitochondrial membrane to continue cardiolipin synthesis. Fourth, magnesium-dependent phosphatidate cytidylyltransferase catalyzes the conversion of PA into CDP-diacylglycerol. Fifth, CDP-diacylglycerol--glycerol-3-phosphate 3-phosphatidyltransferase synthesizes phosphatidylglycerophosphate (PGP). Sixth, phosphatidylglycerophosphatase and protein-tyrosine phosphatase dephosphorylates PGP to form phosphatidylglycerol (PG). Last, cardiolipin synthase catalyzes the synthesis of cardiolipin by transferring a phosphatidyl group from a second CDP-diacylglycerol to PG. It requires a divalent metal cation cofactor. Newly synthesized cardiolipins undergo remodeling, a process carried out by the enzyme tafazzin. A mutated tafazzin gene disrupts this post-synthetic remodeling and causes Barth syndrome (BTHS), an X-linked human disease (PMID: 16973164). BTHS patients seem to lack acyl specificity and consequently, many potential cardiolipin species can exist (PMID: 16226238).

Reactions
1. NADH + Dihydroxyacetone phosphate + Hydrogen Ion => NAD + Glycerol 3-phosphate; catalyst: Glycerol-3-phosphate dehydrogenase [NAD(+)], cytoplasmic (GPD1)
2. Isotetradecanoyl-CoA + Glycerol 3-phosphate => Coenzyme A + LPA(i-14:0/0:0); catalyst: Glycerol-3-phosphate acyltransferase 1, mitochondrial (GPAM)
3. LPA(i-14:0/0:0) + Isohexadecanoyl-CoA => Coenzyme A + PA(i-14:0/i-16:0); catalyst: 1-acyl-sn-glycerol-3-phosphate acyltransferase epsilon (AGPAT5)
4. Cytidine triphosphate + PA(i-14:0/i-16:0) => CDP-DG(i-14:0/i-16:0) + Pyrophosphate; catalyst: Phosphatidate cytidylyltransferase 2 (CDS2); EC 2.7.7.41
5. CDP-DG(i-14:0/i-16:0) + Glycerol 3-phosphate => Cytidine monophosphate + PGP(i-14:0/i-16:0); catalyst: CDP-diacylglycerol--glycerol-3-phosphate 3-phosphatidyltransferase, mitochondrial (PGS1); EC 2.7.8.5
6. Water + PGP(i-14:0/i-16:0) => PG(i-14:0/i-16:0) + Phosphate; catalyst: Phosphatidylglycerophosphatase and protein-tyrosine phosphatase 1 (PTPMT1)
7. PG(i-14:0/i-16:0) + CDP-DG(i-14:0/i-19:0) => Cytidine monophosphate + CL(i-14:0/i-16:0/i-14:0/i-19:0); catalyst: Cardiolipin synthase (CRLS1)

Linked pathways
Glycolysis via Dihydroxyacetone phosphate

Proteins
Phosphatidate cytidylyltransferase 2 (CDS2, O95674); Cardiolipin synthase (CRLS1, Q9UJA2); CDP-diacylglycerol--glycerol-3-phosphate 3-phosphatidyltransferase, mitochondrial (PGS1, Q32NB8); Glycerol-3-phosphate acyltransferase 1, mitochondrial (GPAM, Q9HCL2); Glycerol-3-phosphate dehydrogenase [NAD(+)], cytoplasmic (GPD1, P21695); Phosphatidylglycerophosphatase and protein-tyrosine phosphatase 1 (PTPMT1, Q8WUK0); 1-acyl-sn-glycerol-3-phosphate acyltransferase epsilon (AGPAT5, Q9NUQ2)

Metabolites
CDP-DG(i-14:0/i-16:0); CDP-DG(i-14:0/i-19:0); CL(i-14:0/i-16:0/i-14:0/i-19:0); Coenzyme A; Cytidine monophosphate; Cytidine triphosphate; Dihydroxyacetone phosphate; Glycerol 3-phosphate; Hydrogen Ion; Isohexadecanoyl-CoA; Isotetradecanoyl-CoA; LPA(i-14:0/0:0); NAD; NADH; PA(i-14:0/i-16:0); PG(i-14:0/i-16:0); PGP(i-14:0/i-16:0); Phosphate; Pyrophosphate; Water

References
PMID 16678169, PMID 21173190, PMID 22409430, PMID 18238778, PMID 16460752, PMID 24549054, PMID 7772607, PMID 14702039, PMID 17974005